A KEGG organism pathway
Organism: Azonexus hydrophilus (Prokaryotes > Bacteria > Betaproteobacteria > Azonexus)
Derived from the reference map by orthology, which does not show that the pathway is active here.

## Reaction sequence 1
1. CO2 + D-Ribulose 1,5-bisphosphate => 3-Phospho-D-glycerate. D-Ribulose 1,5-bisphosphate + CO2 + H2O <=> 2 3-Phospho-D-glycerate (R00024, EC 4.1.1.39). Catalysed by ribulose-bisphosphate carboxylase large chain: AADV58_04730.
2. 3-Phospho-D-glycerate <=> 3-Phospho-D-glyceroyl phosphate. ATP + 3-Phospho-D-glycerate <=> ADP + 3-Phospho-D-glyceroyl phosphate (R01512, EC 2.7.2.3). Catalysed by phosphoglycerate kinase: AADV58_04810.
3. 3-Phospho-D-glyceroyl phosphate <=> D-Glyceraldehyde 3-phosphate. D-Glyceraldehyde 3-phosphate + Orthophosphate + NAD+ <=> 3-Phospho-D-glyceroyl phosphate + NADH + H+ (R01061, EC 1.2.1.12). Catalysed by glyceraldehyde 3-phosphate dehydrogenase (phosphorylating): gap (AADV58_04770), gap (AADV58_04825).
4. D-Glyceraldehyde 3-phosphate <=> Glycerone phosphate (R01015, EC 5.3.1.1). Catalysed by triosephosphate isomerase (TIM): tpiA (AADV58_14350).
5. D-Glyceraldehyde 3-phosphate + Glycerone phosphate <=> D-Fructose 1,6-bisphosphate. D-Fructose 1,6-bisphosphate <=> Glycerone phosphate + D-Glyceraldehyde 3-phosphate (R01068, EC 4.1.2.13). Catalysed by fructose-bisphosphate aldolase, class II: fba (AADV58_04775), fba (AADV58_04795).
6. D-Fructose 1,6-bisphosphate => D-Fructose 6-phosphate. D-Fructose 1,6-bisphosphate + H2O <=> D-Fructose 6-phosphate + Orthophosphate (R00762, EC 3.1.3.11). Catalysed by fructose-1,6-bisphosphatase I / sedoheptulose-1,7-bisphosphatase: AADV58_04755; fructose-1,6-bisphosphatase I: AADV58_04850.
7. D-Fructose 6-phosphate + D-Glyceraldehyde 3-phosphate <=> D-Erythrose 4-phosphate + D-Xylulose 5-phosphate (R01067, EC 2.2.1.1). Catalysed by transketolase: tkt (AADV58_04765), tkt (AADV58_04830).
8. D-Erythrose 4-phosphate + Glycerone phosphate => Sedoheptulose 1,7-bisphosphate. Sedoheptulose 1,7-bisphosphate <=> Glycerone phosphate + D-Erythrose 4-phosphate (R01829, EC 4.1.2.13). Catalysed by fructose-bisphosphate aldolase, class II: fba.
9. From the product of step 7: D-Erythrose 4-phosphate + D-Fructose 6-phosphate <=> Sedoheptulose 7-phosphate + D-Glyceraldehyde 3-phosphate. Sedoheptulose 7-phosphate + D-Glyceraldehyde 3-phosphate <=> D-Erythrose 4-phosphate + D-Fructose 6-phosphate (R08575, EC 2.2.1.2). Catalysed by transaldolase: tal (AADV58_08135).
10. From the product of step 8: Sedoheptulose 1,7-bisphosphate => Sedoheptulose 7-phosphate. Sedoheptulose 1,7-bisphosphate + H2O <=> Sedoheptulose 7-phosphate + Orthophosphate (R01845, EC 3.1.3.11, 3.1.3.37). Catalysed by fructose-1,6-bisphosphatase I / sedoheptulose-1,7-bisphosphatase: AADV58_04755.
11. Sedoheptulose 7-phosphate + D-Glyceraldehyde 3-phosphate <=> D-Ribose 5-phosphate + D-Xylulose 5-phosphate (R01641, EC 2.2.1.1). Catalysed by transketolase: tkt.
12. D-Ribose 5-phosphate <=> D-Ribulose 5-phosphate (R01056, EC 5.3.1.6). Catalysed by ribose 5-phosphate isomerase A: rpiA (AADV58_04900).
13. From the product of step 11: D-Xylulose 5-phosphate <=> D-Ribulose 5-phosphate. D-Ribulose 5-phosphate <=> D-Xylulose 5-phosphate (R01529, EC 5.1.3.1). Catalysed by ribulose-phosphate 3-epimerase: rpe (AADV58_04780), rpe (AADV58_15600).
14. D-Ribulose 5-phosphate => D-Ribulose 1,5-bisphosphate. ATP + D-Ribulose 5-phosphate <=> ADP + D-Ribulose 1,5-bisphosphate (R01523, EC 2.7.1.19). Catalysed by phosphoribulokinase: AADV58_04760.

## Reaction sequence 2
1. Acetyl-CoA + Oxaloacetate <=> Citrate. Citrate + CoA <=> Acetyl-CoA + H2O + Oxaloacetate (R00351, EC 2.3.3.1). Catalysed by citrate synthase: gltA (AADV58_11920).
2. Citrate => Isocitrate. Citrate <=> cis-Aconitate + H2O (R01325, EC 4.2.1.3). Catalysed by aconitate hydratase 2 / 2-methylisocitrate dehydratase: acnB (AADV58_08140). Then: Isocitrate <=> cis-Aconitate + H2O (R01900, EC 4.2.1.3). Catalysed by aconitate hydratase 2 / 2-methylisocitrate dehydratase: acnB. Alternatively: Citrate <=> Isocitrate (R01324, EC 4.2.1.3). Catalysed by aconitate hydratase 2 / 2-methylisocitrate dehydratase: acnB.
3. Isocitrate => 2-Oxoglutarate. Isocitrate + NADP+ <=> Oxalosuccinate + NADPH + H+ (R01899, EC 1.1.1.42). Catalysed by isocitrate dehydrogenase: icd (AADV58_14095), AADV58_14100. Then: Oxalosuccinate <=> 2-Oxoglutarate + CO2 (R00268, EC 1.1.1.42). Catalysed by isocitrate dehydrogenase: icd, AADV58_14100. Alternatively: Isocitrate + NADP+ <=> 2-Oxoglutarate + CO2 + NADPH + H+ (R00267, EC 1.1.1.42). Catalysed by isocitrate dehydrogenase: icd, AADV58_14100.
4. 2-Oxoglutarate + Enzyme N6-(lipoyl)lysine => [Dihydrolipoyllysine-residue succinyltransferase] S-succinyldihydrolipoyllysine. 2-Oxoglutarate + Thiamin diphosphate <=> 3-Carboxy-1-hydroxypropyl-ThPP + CO2 (R00621, EC 1.2.4.2). Catalysed by 2-oxoglutarate dehydrogenase E1 component: AADV58_11915. Then: 3-Carboxy-1-hydroxypropyl-ThPP + Enzyme N6-(lipoyl)lysine <=> [Dihydrolipoyllysine-residue succinyltransferase] S-succinyldihydrolipoyllysine + Thiamin diphosphate (R03316, EC 1.2.4.2). Catalysed by 2-oxoglutarate dehydrogenase E1 component: AADV58_11915. Alternatively: 2-Oxoglutarate + Enzyme N6-(lipoyl)lysine <=> [Dihydrolipoyllysine-residue succinyltransferase] S-succinyldihydrolipoyllysine + CO2 (R01700, EC 1.2.4.2). Catalysed by 2-oxoglutarate dehydrogenase E1 component: AADV58_11915.
5. [Dihydrolipoyllysine-residue succinyltransferase] S-succinyldihydrolipoyllysine => Succinyl-CoA + Enzyme N6-(dihydrolipoyl)lysine. Succinyl-CoA + Enzyme N6-(dihydrolipoyl)lysine <=> CoA + [Dihydrolipoyllysine-residue succinyltransferase] S-succinyldihydrolipoyllysine (R02570, EC 2.3.1.61). Catalysed by 2-oxoglutarate dehydrogenase E2 component (dihydrolipoamide succinyltransferase): odhB (AADV58_11910).
6. Enzyme N6-(dihydrolipoyl)lysine => Enzyme N6-(lipoyl)lysine. Enzyme N6-(dihydrolipoyl)lysine + NAD+ <=> Enzyme N6-(lipoyl)lysine + NADH + H+ (R07618, EC 1.8.1.4). Catalysed by dihydrolipoyl dehydrogenase: lpdA (AADV58_04080), lpdA (AADV58_11905).
7. Succinyl-CoA <=> Succinate. ATP + Succinate + CoA <=> ADP + Orthophosphate + Succinyl-CoA (R00405, EC 6.2.1.5). Catalysed by succinyl-CoA synthetase alpha subunit: sucD (AADV58_15075); succinyl-CoA synthetase beta subunit: sucC (AADV58_15080).
8. Succinate <=> Fumarate. Quinone + Succinate <=> Hydroquinone + Fumarate (R02164, EC 1.3.5.1). Catalysed by succinate dehydrogenase flavoprotein subunit: sdhA (AADV58_11935); succinate dehydrogenase iron-sulfur subunit: AADV58_11930; succinate dehydrogenase cytochrome b subunit: sdhC (AADV58_11945); succinate dehydrogenase membrane anchor subunit: sdhD (AADV58_11940).
9. Fumarate <=> (S)-Malate. (S)-Malate <=> Fumarate + H2O (R01082, EC 4.2.1.2). Catalysed by fumarate hydratase, class I: AADV58_12405.
10. (S)-Malate <=> Oxaloacetate. (S)-Malate + NAD+ <=> Oxaloacetate + NADH + H+ (R00342, EC 1.1.1.37). Catalysed by malate dehydrogenase: AADV58_11955.

## Reaction sequence 3
1. Glycerone phosphate <=> D-Glyceraldehyde 3-phosphate. Reaction R01015 (tpiA), as in step 4 of reaction sequence 1.
2. D-Glyceraldehyde 3-phosphate <=> 3-Phospho-D-glyceroyl phosphate. Reaction R01061 (gap), as in step 3 of reaction sequence 1.
3. 3-Phospho-D-glyceroyl phosphate <=> 3-Phospho-D-glycerate. Reaction R01512 (AADV58_04810), as in step 2 of reaction sequence 1.
4. 3-Phospho-D-glycerate <=> 2-Phospho-D-glycerate. 2-Phospho-D-glycerate <=> 3-Phospho-D-glycerate (R01518, EC 5.4.2.11, 5.4.2.12). Catalysed by 2,3-bisphosphoglycerate-independent phosphoglycerate mutase: gpmI (AADV58_00325); 2,3-bisphosphoglycerate-dependent phosphoglycerate mutase: AADV58_04405.
5. 2-Phospho-D-glycerate <=> Phosphoenolpyruvate. 2-Phospho-D-glycerate <=> Phosphoenolpyruvate + H2O (R00658, EC 4.2.1.11). Catalysed by enolase 1/2/3: eno (AADV58_09420).
6. Phosphoenolpyruvate => Pyruvate. ATP + Pyruvate <=> ADP + Phosphoenolpyruvate (R00200, EC 2.7.1.40). Catalysed by pyruvate kinase: pyk (AADV58_04800).

## Reaction sequence 4
1. Acetyl-CoA + Oxaloacetate <=> Citrate. Reaction R00351 (gltA), as in step 1 of reaction sequence 2.
2. Citrate => cis-Aconitate. Reaction R01325 (acnB), as in step 2 of reaction sequence 2.
3. cis-Aconitate => Isocitrate. Reaction R01900 (acnB), as in step 2 of reaction sequence 2.
4. Isocitrate => Glyoxylate. Isocitrate <=> Succinate + Glyoxylate (R00479, EC 4.1.3.1). Catalysed by isocitrate/methylisocitrate lyase: aceA (AADV58_14000).
5. Acetyl-CoA + Glyoxylate <=> (S)-Malate. (S)-Malate + CoA <=> Acetyl-CoA + H2O + Glyoxylate (R00472, EC 2.3.3.9). Catalysed by malate synthase: aceB (AADV58_14025).
6. (S)-Malate <=> Oxaloacetate. Reaction R00342 (AADV58_11955), as in step 10 of reaction sequence 2.

## Reaction sequence 5
1. Glycine + Lipoylprotein <=> [Protein]-S8-aminomethyldihydrolipoyllysine + CO2 (R03425, EC 1.4.4.2). Catalysed by glycine cleavage system P protein (glycine dehydrogenase): gcvP (AADV58_08765).
2. [Protein]-S8-aminomethyldihydrolipoyllysine + Tetrahydrofolate <=> Dihydrolipoylprotein + 5,10-Methylenetetrahydrofolate + Ammonia (R04125, EC 2.1.2.10). Catalysed by glycine cleavage system T protein (aminomethyltransferase): gcvT (AADV58_08775).
3. Dihydrolipoylprotein => Lipoylprotein. Dihydrolipoylprotein + NAD+ <=> Lipoylprotein + NADH + H+ (R03815, EC 1.8.1.4). Catalysed by dihydrolipoyl dehydrogenase: lpdA.
4. From the substrate of step 2: Glycine + Tetrahydrofolate => Ammonia + 5,10-Methylenetetrahydrofolate. Glycine + Tetrahydrofolate + NAD+ <=> 5,10-Methylenetetrahydrofolate + Ammonia + CO2 + NADH + H+ (R01221, EC 1.4.1.27). Catalysed by glycine cleavage system P protein (glycine dehydrogenase): gcvP; dihydrolipoyl dehydrogenase: lpdA; glycine cleavage system T protein (aminomethyltransferase): gcvT; glycine cleavage system H protein: AADV58_01270, gcvH (AADV58_08770).

## Reaction sequence 6
1. L-Serine => O-Acetyl-L-serine. L-Serine + Acetyl-CoA <=> O-Acetyl-L-serine + CoA (R00586, EC 2.3.1.30). Catalysed by serine O-acetyltransferase: cysE (AADV58_06175), cysE (AADV58_10595).
2. O-Acetyl-L-serine + Hydrogen sulfide => L-Cysteine. O-Acetyl-L-serine + Hydrogen sulfide <=> L-Cysteine + Acetate (R00897, EC 2.5.1.47). Catalysed by cysteine synthase: cysK (AADV58_02040).

## Reaction sequence 7
1. Acetyl-CoA <=> Acetyl phosphate. Acetyl-CoA + Orthophosphate <=> CoA + Acetyl phosphate (R00230, EC 2.3.1.8). Catalysed by phosphate acetyltransferase: AADV58_13685.
2. Acetyl phosphate <=> Acetate. ATP + Acetate <=> ADP + Acetyl phosphate (R00315, EC 2.7.2.1). Catalysed by acetate kinase: AADV58_07960, AADV58_13690.

## Reaction sequence 8 (genes listed for only part of it)
1. alpha-D-Glucose => alpha-D-Glucose 6-phosphate. Reaction R01786 or R02189 or R09085. No gene is listed for this step.
2. alpha-D-Glucose 6-phosphate <=> D-Fructose 6-phosphate (R13199, EC 5.3.1.9). Catalysed by glucose-6-phosphate isomerase: pgi (AADV58_04365).
3. D-Fructose 6-phosphate => D-Fructose 1,6-bisphosphate. ATP + D-Fructose 6-phosphate <=> ADP + D-Fructose 1,6-bisphosphate (R00756, EC 2.7.1.11). Catalysed by ATP-dependent phosphofructokinase / diphosphate-dependent phosphofructokinase: AADV58_06870.
4. D-Fructose 1,6-bisphosphate <=> Glycerone phosphate + D-Glyceraldehyde 3-phosphate. Reaction R01068 (fba), as in step 5 of reaction sequence 1.
5. Glycerone phosphate <=> D-Glyceraldehyde 3-phosphate. Reaction R01015 (tpiA), as in step 4 of reaction sequence 1.
6. D-Glyceraldehyde 3-phosphate <=> 3-Phospho-D-glyceroyl phosphate. Reaction R01061 (gap), as in step 3 of reaction sequence 1.
7. 3-Phospho-D-glyceroyl phosphate <=> 3-Phospho-D-glycerate. Reaction R01512 (AADV58_04810), as in step 2 of reaction sequence 1.
8. 3-Phospho-D-glycerate <=> 2-Phospho-D-glycerate. Reaction R01518 (gpmI, AADV58_04405), as in step 4 of reaction sequence 3.
9. 2-Phospho-D-glycerate <=> Phosphoenolpyruvate. Reaction R00658 (eno), as in step 5 of reaction sequence 3.
10. Phosphoenolpyruvate => Pyruvate. Reaction R00200 (pyk), as in step 6 of reaction sequence 3.

## Reaction sequence 9 (genes listed for only part of it)
1. Glycine => L-Serine. 5,10-Methylenetetrahydrofolate + Glycine + H2O <=> Tetrahydrofolate + L-Serine (R00945, EC 2.1.2.1). Catalysed by glycine hydroxymethyltransferase: glyA (AADV58_04410).
2. L-Serine => Hydroxypyruvate. Reaction R00588. No gene is listed for this step.
3. Hydroxypyruvate => D-Glycerate. D-Glycerate + NAD+ <=> Hydroxypyruvate + NADH + H+ (R01388, EC 1.1.1.29). Catalysed by glycerate dehydrogenase: AADV58_05310.
4. D-Glycerate => 2-Phospho-D-glycerate. Reaction R08572. No gene is listed for this step.
5. 2-Phospho-D-glycerate <=> Phosphoenolpyruvate. Reaction R00658 (eno), as in step 5 of reaction sequence 3.
6. Phosphoenolpyruvate => Oxaloacetate. Orthophosphate + Oxaloacetate <=> H2O + Phosphoenolpyruvate + CO2 (R00345, EC 4.1.1.31). Catalysed by phosphoenolpyruvate carboxylase: ppc (AADV58_08995).
7. Oxaloacetate <=> (S)-Malate. Reaction R00342 (AADV58_11955), as in step 10 of reaction sequence 2.
8. (S)-Malate => L-Malyl-CoA. Reaction R01256. No gene is listed for this step.
9. L-Malyl-CoA <=> Glyoxylate. Reaction R00473. No gene is listed for this step.
10. Glyoxylate => Glycine. Reaction R00588. No gene is listed for this step.

## Reaction sequence 10 (genes listed for only part of it)
1. 3-Phospho-D-glycerate => 3-Phosphonooxypyruvate. Reaction R01513. No gene is listed for this step.
2. 3-Phosphonooxypyruvate => O-Phospho-L-serine. O-Phospho-L-serine + 2-Oxoglutarate <=> 3-Phosphonooxypyruvate + L-Glutamate (R04173, EC 2.6.1.52). Catalysed by phosphoserine aminotransferase: serC (AADV58_12960).
3. O-Phospho-L-serine => L-Serine. O-Phospho-L-serine + H2O <=> L-Serine + Orthophosphate (R00582, EC 3.1.3.3). Catalysed by phosphoserine phosphatase: serB (AADV58_10520); phosphoserine / homoserine phosphotransferase: thrH (AADV58_01205).

## Reaction sequence 11 (genes listed for only part of it)
1. Propanoyl-CoA => (S)-Methylmalonyl-CoA. ATP + Propanoyl-CoA + HCO3- <=> ADP + Orthophosphate + (S)-Methylmalonyl-CoA (R01859, EC 6.4.1.3). Catalysed by propionyl-CoA carboxylase alpha subunit: accC (AADV58_02575); propionyl-CoA carboxylase beta subunit: AADV58_02570.
2. (S)-Methylmalonyl-CoA => (R)-Methylmalonyl-CoA. Reaction R02765. No gene is listed for this step.
3. (R)-Methylmalonyl-CoA <=> Succinyl-CoA (R00833, EC 5.4.99.2). Catalysed by methylmalonyl-CoA mutase: scpA (AADV58_02560).

## Further reactions
* Acetyl-CoA => Malonyl-CoA. ATP + Acetyl-CoA + HCO3- <=> ADP + Orthophosphate + Malonyl-CoA (R00742, EC 6.4.1.2). Catalysed by acetyl-CoA carboxylase, biotin carboxylase subunit: accC (AADV58_02855); acetyl-CoA carboxylase carboxyl transferase subunit alpha: AADV58_05935; acetyl-CoA carboxylase carboxyl transferase subunit beta: accD (AADV58_05710); acetyl-CoA carboxylase biotin carboxyl carrier protein: accB (AADV58_02850).
* 3-Hydroxypropionyl-CoA => Propenoyl-CoA. 3-Hydroxypropionyl-CoA <=> Propenoyl-CoA + H2O (R03045, EC 4.2.1.17). Catalysed by 3-hydroxyacyl-CoA dehydrogenase / enoyl-CoA hydratase / 3-hydroxybutyryl-CoA epimerase: AADV58_08185.
* Crotonoyl-CoA <=> (S)-3-Hydroxybutanoyl-CoA. (S)-3-Hydroxybutanoyl-CoA <=> Crotonoyl-CoA + H2O (R03026, EC 4.2.1.17). Catalysed by 3-hydroxyacyl-CoA dehydrogenase / enoyl-CoA hydratase / 3-hydroxybutyryl-CoA epimerase: AADV58_08185.
* (S)-3-Hydroxybutanoyl-CoA <=> Acetoacetyl-CoA. (S)-3-Hydroxybutanoyl-CoA + NAD+ <=> Acetoacetyl-CoA + NADH + H+ (R01975, EC 1.1.1.35). Catalysed by 3-hydroxyacyl-CoA dehydrogenase / enoyl-CoA hydratase / 3-hydroxybutyryl-CoA epimerase: AADV58_08185; 3-hydroxyacyl-CoA dehydrogenase: AADV58_08210.
* Acetoacetyl-CoA <=> Acetyl-CoA. 2 Acetyl-CoA <=> CoA + Acetoacetyl-CoA (R00238, EC 2.3.1.9). Catalysed by acetyl-CoA C-acetyltransferase: AADV58_01040, AADV58_07120, AADV58_08180.
* Pyruvate => Phosphoenolpyruvate. ATP + Pyruvate + H2O <=> AMP + Phosphoenolpyruvate + Orthophosphate (R00199, EC 2.7.9.2). Catalysed by pyruvate, water dikinase: ppsA (AADV58_09025).
* Acetoacetyl-CoA <=> (R)-3-Hydroxybutanoyl-CoA. (R)-3-Hydroxybutanoyl-CoA + NADP+ <=> Acetoacetyl-CoA + NADPH + H+ (R01977, EC 1.1.1.36). Catalysed by acetoacetyl-CoA reductase: phbB (AADV58_10745), phbB (AADV58_10750).
* (R)-3-Hydroxybutanoyl-CoA <=> Crotonoyl-CoA. (R)-3-Hydroxybutanoyl-CoA <=> Crotonoyl-CoA + H2O (R03027, EC 4.2.1.55). Catalysed by 3-hydroxybutyryl-CoA dehydratase: AADV58_15530.
* D-Ribulose 1,5-bisphosphate => 2-Phosphoglycolate + 3-Phospho-D-glycerate. D-Ribulose 1,5-bisphosphate + Oxygen <=> 3-Phospho-D-glycerate + 2-Phosphoglycolate (R03140, EC 4.1.1.39). Catalysed by ribulose-bisphosphate carboxylase large chain: AADV58_04730.
* Acetate => Acetyl-CoA. ATP + Acetate + CoA <=> AMP + Diphosphate + Acetyl-CoA (R00235, EC 6.2.1.1). Catalysed by acetyl-CoA synthetase: acs (AADV58_12400).
* 10-Formyltetrahydrofolate => 5,10-Methenyltetrahydrofolate. 5,10-Methenyltetrahydrofolate + H2O <=> 10-Formyltetrahydrofolate + H+ (R01655, EC 3.5.4.9). Catalysed by methylenetetrahydrofolate dehydrogenase (NADP+) / methenyltetrahydrofolate cyclohydrolase: folD (AADV58_04105).
* 5,10-Methenyltetrahydrofolate => 5,10-Methylenetetrahydrofolate. 5,10-Methylenetetrahydrofolate + NADP+ <=> 5,10-Methenyltetrahydrofolate + NADPH (R01220, EC 1.5.1.5). Catalysed by methylenetetrahydrofolate dehydrogenase (NADP+) / methenyltetrahydrofolate cyclohydrolase: folD.
* 5,10-Methylenetetrahydrofolate => 5-Methyltetrahydrofolate. 5-Methyltetrahydrofolate + NAD+ <=> 5,10-Methylenetetrahydrofolate + NADH + H+ (R07168, EC 1.5.1.54). Catalysed by methylenetetrahydrofolate reductase (NADH): metF (AADV58_00550).
* Propanoyl-CoA => Propenoyl-CoA. Electron-transferring flavoprotein + Propanoyl-CoA <=> Reduced electron-transferring flavoprotein + Propenoyl-CoA (R04432, EC 1.3.8.1). Catalysed by butyryl-CoA dehydrogenase: AADV58_01050.
* (S)-Malate <=> Pyruvate + CO2. (S)-Malate + NADP+ <=> Pyruvate + CO2 + NADPH + H+ (R00216, EC 1.1.1.40). Catalysed by malate dehydrogenase (oxaloacetate-decarboxylating)(NADP+): AADV58_02825, AADV58_05280.
* D-Ribose 5-phosphate <=> 5-Phospho-alpha-D-ribose 1-diphosphate. ATP + D-Ribose 5-phosphate <=> AMP + 5-Phospho-alpha-D-ribose 1-diphosphate (R01049, EC 2.7.6.1). Catalysed by ribose-phosphate pyrophosphokinase: AADV58_03865.
* 2-Oxoglutarate <=> L-Glutamate. L-Glutamate + NADP+ + H2O <=> 2-Oxoglutarate + Ammonia + NADPH + H+ (R00248, EC 1.4.1.3). Catalysed by glutamate dehydrogenase (NAD(P)+): AADV58_10920.
* (Z)-But-2-ene-1,2,3-tricarboxylate <=> (2S,3R)-3-Hydroxybutane-1,2,3-tricarboxylate. (2S,3R)-3-Hydroxybutane-1,2,3-tricarboxylate <=> (Z)-But-2-ene-1,2,3-tricarboxylate + H2O (R04425, EC 4.2.1.99). Catalysed by aconitate hydratase 2 / 2-methylisocitrate dehydratase: acnB.
* Pyruvate => Acetyl-CoA. Pyruvate + CoA + NAD+ <=> Acetyl-CoA + CO2 + NADH + H+ (R00209, EC 1.2.1.104). Catalysed by pyruvate dehydrogenase E1 component: aceE (AADV58_04090); dihydrolipoyl dehydrogenase: lpdA; pyruvate dehydrogenase E2 component (dihydrolipoyllysine-residue acetyltransferase): aceF (AADV58_04085).
* Butanoyl-CoA => Crotonoyl-CoA. Butanoyl-CoA + FAD <=> FADH2 + Crotonoyl-CoA (R01175, EC 1.3.8.1). Catalysed by butyryl-CoA dehydrogenase: AADV58_01050.
* (S)-3-Hydroxybutanoyl-CoA <=> Acetoacetyl-CoA. (S)-3-Hydroxybutanoyl-CoA + NADP+ <=> Acetoacetyl-CoA + NADPH + H+ (R01976, EC 1.1.1.157). Catalysed by 3-hydroxybutyryl-CoA dehydrogenase: paaH (AADV58_15440).
* 2-Oxoglutarate => Succinyl-CoA. 2-Oxoglutarate + CoA + NAD+ <=> Succinyl-CoA + CO2 + NADH + H+ (R08549, EC 1.2.1.105). Catalysed by 2-oxoglutarate dehydrogenase E1 component: AADV58_11915; dihydrolipoyl dehydrogenase: lpdA; 2-oxoglutarate dehydrogenase E2 component (dihydrolipoamide succinyltransferase): odhB.
* alpha-D-Glucose 6-phosphate <=> beta-D-Fructose 6-phosphate (R02740, EC 5.3.1.9). Catalysed by glucose-6-phosphate isomerase: pgi.
* L-Serine => Ammonia + Pyruvate. L-Serine <=> Pyruvate + Ammonia (R00220, EC 4.3.1.19). Catalysed by threonine dehydratase: ilvA (AADV58_02045).
* Formate => CO2. Formate + NAD+ <=> H+ + CO2 + NADH (R00519, EC 1.17.1.9). Catalysed by formate dehydrogenase major subunit: fdnG (AADV58_01315); formate dehydrogenase iron-sulfur subunit: fdxH (AADV58_01310); formate dehydrogenase subunit gamma: AADV58_01305.

This pathway is Carbon metabolism - Azonexus hydrophilus.
KEGG pathway ahv01200
Class: Pathway map

Carbon metabolism is the most basic aspect of life. This map presents an overall view of central carbon metabolism, where the number of carbons is shown for each compound denoted by a circle, excluding a cofactor (CoA, CoM, THF, or THMPT) that is replaced by an asterisk. The map contains carbon utilization pathways of glycolysis (map00010), pentose phosphate pathway (map00030), and citrate cycle (map00020), and six known carbon fixation pathways (map00710 and map00720) as well as some pathways of methane metabolism (map00680). The six carbon fixation pathways are: (1) reductive pentose phosphate cycle (Calvin cycle) in plants and cyanobacteria that perform oxygenic photosynthesis, (2) reductive citrate cycle in photosynthetic green sulfur bacteria and some chemolithoautotrophs, (3) 3-hydroxypropionate bi-cycle in photosynthetic green nonsulfur bacteria, two variants of 4-hydroxybutyrate pathways in Crenarchaeota called (4) hydroxypropionate-hydroxybutyrate cycle and (5) dicarboxylate-hydroxybutyrate cycle, and (6) reductive acetyl-CoA pathway in methanogenic bacteria.

## Modules complete in this genome
* Cysteine biosynthesis, serine => cysteine (M00021)
* Citrate cycle, first carbon oxidation, oxaloacetate => 2-oxoglutarate (M00010)
* Citrate cycle, second carbon oxidation, 2-oxoglutarate => oxaloacetate (M00011)
* Glyoxylate cycle (M00012)
* Glycolysis, core module involving three-carbon compounds (M00002)
* PRPP biosynthesis, ribose-5P => PRPP (M00005)
* Pentose phosphate pathway, non-oxidative phase, fructose-6P => ribose-5P (M00007)
* Citrate cycle (TCA cycle, Krebs cycle) (M00009)
* Glycine cleavage system (M00621)
* Phosphate acetyltransferase-acetate kinase pathway, acetyl-CoA => acetate (M00579)
* CAM (Crassulacean acid metabolism), dark (M00168)
* Pyruvate oxidation, pyruvate => acetyl-CoA (M00307)
* Reductive pentose phosphate cycle (Calvin cycle) (M00165)
